A KEGG organism pathway
Organism: Actimicrobium sp. CCC2.4 (Prokaryotes > Bacteria > Betaproteobacteria > Actimicrobium) (part 2 of 7)
Genes are placed on KEGG's reference pathway by orthology. The organism may not use every step.

[Reaction sequence 8]
3) Phosphoribosyl-AMP <=> 5-(5-Phospho-D-ribosylaminoformimino)-1-(5-phosphoribosyl)-imidazole-4-carboxamide. Phosphoribosyl-AMP + H2O <=> 5-(5-Phospho-D-ribosylaminoformimino)-1-(5-phosphoribosyl)-imidazole-4-carboxamide (R04037, EC 3.5.4.19). Catalysed by phosphoribosyl-AMP cyclohydrolase: hisI (RHM62_00250).
4) 5-(5-Phospho-D-ribosylaminoformimino)-1-(5-phosphoribosyl)-imidazole-4-carboxamide <=> N-(5'-Phospho-D-1'-ribulosylformimino)-5-amino-1-(5''-phospho-D-ribosyl)-4-imidazolecarboxamide (R04640, EC 5.3.1.16). Catalysed by phosphoribosylformimino-5-aminoimidazole carboxamide ribotide isomerase: hisA (RHM62_00260).
5) N-(5'-Phospho-D-1'-ribulosylformimino)-5-amino-1-(5''-phospho-D-ribosyl)-4-imidazolecarboxamide <=> D-erythro-1-(Imidazol-4-yl)glycerol 3-phosphate. N-(5'-Phospho-D-1'-ribulosylformimino)-5-amino-1-(5''-phospho-D-ribosyl)-4-imidazolecarboxamide + L-Glutamine <=> D-erythro-1-(Imidazol-4-yl)glycerol 3-phosphate + 1-(5'-Phosphoribosyl)-5-amino-4-imidazolecarboxamide + L-Glutamate (R04558, EC 4.3.2.10). Catalysed by imidazole glycerol-phosphate synthase subunit HisF: hisF (RHM62_00255); imidazole glycerol-phosphate synthase subunit HisH: hisH (RHM62_00265).
6) D-erythro-1-(Imidazol-4-yl)glycerol 3-phosphate <=> 3-(Imidazol-4-yl)-2-oxopropyl phosphate. D-erythro-1-(Imidazol-4-yl)glycerol 3-phosphate <=> 3-(Imidazol-4-yl)-2-oxopropyl phosphate + H2O (R03457, EC 4.2.1.19). Catalysed by imidazoleglycerol-phosphate dehydratase: hisB (RHM62_00270).
7) 3-(Imidazol-4-yl)-2-oxopropyl phosphate <=> L-Histidinol phosphate. L-Histidinol phosphate + 2-Oxoglutarate <=> 3-(Imidazol-4-yl)-2-oxopropyl phosphate + L-Glutamate (R03243, EC 2.6.1.9). Catalysed by histidinol-phosphate aminotransferase: hisC (RHM62_00275), hisC (RHM62_17595).
8) L-Histidinol phosphate <=> L-Histidinol. L-Histidinol phosphate + H2O <=> L-Histidinol + Orthophosphate (R03013, EC 3.1.3.15). Catalysed by histidinol-phosphatase: RHM62_05640.
9) L-Histidinol <=> L-Histidinal. L-Histidinol + NAD+ <=> L-Histidinal + NADH + H+ (R03012, EC 1.1.1.23). Catalysed by histidinol dehydrogenase: hisD (RHM62_00285).
10) L-Histidinal <=> L-Histidine. L-Histidinal + H2O + NAD+ <=> L-Histidine + NADH + H+ (R01163, EC 1.1.1.23). Catalysed by histidinol dehydrogenase: hisD.

[Reaction sequence 9]
1) L-Aspartate <=> 4-Phospho-L-aspartate. ATP + L-Aspartate <=> ADP + 4-Phospho-L-aspartate (R00480, EC 2.7.2.4). Catalysed by aspartate kinase: RHM62_15175.
2) 4-Phospho-L-aspartate <=> L-Aspartate 4-semialdehyde. L-Aspartate 4-semialdehyde + Orthophosphate + NADP+ <=> 4-Phospho-L-aspartate + NADPH + H+ (R02291, EC 1.2.1.11). Catalysed by aspartate-semialdehyde dehydrogenase: asd (RHM62_08105).
3) L-Aspartate 4-semialdehyde <=> (2S,4S)-4-Hydroxy-2,3,4,5-tetrahydrodipicolinate. L-Aspartate 4-semialdehyde + Pyruvate <=> (2S,4S)-4-Hydroxy-2,3,4,5-tetrahydrodipicolinate + H2O (R10147, EC 4.3.3.7). Catalysed by 4-hydroxy-tetrahydrodipicolinate synthase: dapA (RHM62_12005).
4) (2S,4S)-4-Hydroxy-2,3,4,5-tetrahydrodipicolinate <=> 2,3,4,5-Tetrahydrodipicolinate. 2,3,4,5-Tetrahydrodipicolinate + NAD+ + H2O <=> (2S,4S)-4-Hydroxy-2,3,4,5-tetrahydrodipicolinate + NADH + H+ (R04198, EC 1.17.1.8). Catalysed by 4-hydroxy-tetrahydrodipicolinate reductase: dapB (RHM62_18175). Alternatively: 2,3,4,5-Tetrahydrodipicolinate + NADP+ + H2O <=> (2S,4S)-4-Hydroxy-2,3,4,5-tetrahydrodipicolinate + NADPH + H+ (R04199, EC 1.17.1.8). Catalysed by 4-hydroxy-tetrahydrodipicolinate reductase: dapB.
5) 2,3,4,5-Tetrahydrodipicolinate <=> N-Succinyl-2-L-amino-6-oxoheptanedioate. Succinyl-CoA + 2,3,4,5-Tetrahydrodipicolinate + H2O <=> CoA + N-Succinyl-2-L-amino-6-oxoheptanedioate (R04365, EC 2.3.1.117). Catalysed by 2,3,4,5-tetrahydropyridine-2,6-dicarboxylate N-succinyltransferase: dapD (RHM62_11170).
6) N-Succinyl-2-L-amino-6-oxoheptanedioate <=> N-Succinyl-LL-2,6-diaminoheptanedioate. N-Succinyl-LL-2,6-diaminoheptanedioate + 2-Oxoglutarate <=> N-Succinyl-2-L-amino-6-oxoheptanedioate + L-Glutamate (R04475, EC 2.6.1.17). Catalysed by acetylornithine/N-succinyldiaminopimelate aminotransferase: RHM62_05590; N-succinyldiaminopimelate aminotransferase: dapC (RHM62_11175).
7) N-Succinyl-LL-2,6-diaminoheptanedioate <=> LL-2,6-Diaminoheptanedioate. N-Succinyl-LL-2,6-diaminoheptanedioate + H2O <=> Succinate + LL-2,6-Diaminoheptanedioate (R02734, EC 3.5.1.18). Catalysed by succinyl-diaminopimelate desuccinylase: dapE (RHM62_11155).
8) LL-2,6-Diaminoheptanedioate <=> meso-2,6-Diaminoheptanedioate (R02735, EC 5.1.1.7). Catalysed by diaminopimelate epimerase: dapF (RHM62_03165).
9) meso-2,6-Diaminoheptanedioate <=> L-Lysine. meso-2,6-Diaminoheptanedioate <=> L-Lysine + CO2 (R00451, EC 4.1.1.20). Catalysed by diaminopimelate decarboxylase: lysA (RHM62_00495).

[Reaction sequence 10]
1) Cob(II)yrinate a,c diamide <=> Adenosyl cobyrinate a,c diamide. 2 ATP + 2 Cob(II)yrinate a,c diamide + [Reduced NADPH---hemoprotein reductase] <=> 2 Triphosphate + 2 Adenosyl cobyrinate a,c diamide + [Oxidized NADPH---hemoprotein reductase] (R12184, EC 2.5.1.17). Catalysed by cob(I)alamin adenosyltransferase: RHM62_05225; cob(I)alamin adenosyltransferase: cobO (RHM62_08840).
2) Adenosyl cobyrinate a,c diamide <=> Adenosyl cobyrinate hexaamide. Adenosyl cobyrinate a,c diamide + 4 L-Glutamine + 4 ATP + 4 H2O <=> Adenosyl cobyrinate hexaamide + 4 L-Glutamate + 4 Orthophosphate + 4 ADP (R05225, EC 6.3.5.10). Catalysed by adenosylcobyric acid synthase: RHM62_08885, RHM62_11495.
3) Adenosyl cobyrinate hexaamide <=> Adenosyl cobinamide. ATP + Adenosyl cobyrinate hexaamide + (R)-1-Aminopropan-2-ol <=> ADP + Orthophosphate + Adenosyl cobinamide (R07302, EC 6.3.1.10). Catalysed by cobalamin biosynthesis protein CobC: cobD (RHM62_08875); adenosylcobinamide-phosphate synthase: cbiB (RHM62_08870), RHM62_16620.
4) Adenosyl cobinamide <=> Adenosyl cobinamide phosphate. Adenosyl cobinamide + ATP <=> Adenosyl cobinamide phosphate + ADP (R05221, EC 2.7.1.156). Catalysed by adenosylcobinamide kinase / adenosylcobinamide-phosphate guanylyltransferase: cobU (RHM62_08865). Alternatively: Adenosyl cobinamide + GTP <=> Adenosyl cobinamide phosphate + GDP (R06558, EC 2.7.1.156). Catalysed by adenosylcobinamide kinase / adenosylcobinamide-phosphate guanylyltransferase: cobU.
Alternative to steps 3-4: Adenosyl cobyrinate hexaamide <=> Adenosyl cobinamide phosphate. Adenosyl cobyrinate hexaamide + D-1-Aminopropan-2-ol O-phosphate + ATP <=> Adenosyl cobinamide phosphate + ADP + Orthophosphate (R06529, EC 6.3.1.10). Catalysed by cobalamin biosynthesis protein CobC: cobD; adenosylcobinamide-phosphate synthase: cbiB, RHM62_16620.
5) Adenosyl cobinamide phosphate <=> Adenosine-GDP-cobinamide. Adenosyl cobinamide phosphate + GTP <=> Adenosine-GDP-cobinamide + Diphosphate (R05222, EC 2.7.7.62). Catalysed by adenosylcobinamide kinase / adenosylcobinamide-phosphate guanylyltransferase: cobU.
6) New starting compound: Dimethylbenzimidazole <=> N1-(5-Phospho-alpha-D-ribosyl)-5,6-dimethylbenzimidazole. Nicotinate D-ribonucleotide + Dimethylbenzimidazole <=> Nicotinate + N1-(5-Phospho-alpha-D-ribosyl)-5,6-dimethylbenzimidazole + H+ (R04148, EC 2.4.2.21). Catalysed by nicotinate-nucleotide--dimethylbenzimidazole phosphoribosyltransferase: cobT (RHM62_08760).
7) N1-(5-Phospho-alpha-D-ribosyl)-5,6-dimethylbenzimidazole <=> alpha-Ribazole. N1-(5-Phospho-alpha-D-ribosyl)-5,6-dimethylbenzimidazole + H2O <=> alpha-Ribazole + Orthophosphate (R04594, EC 3.1.3.73). Catalysed by alpha-ribazole phosphatase: RHM62_08770.
8) Adenosine-GDP-cobinamide + alpha-Ribazole <=> Cobamide coenzyme. Cobamide coenzyme + GMP <=> Adenosine-GDP-cobinamide + alpha-Ribazole (R05223, EC 2.7.8.26). Catalysed by adenosylcobinamide-GDP ribazoletransferase: cobS (RHM62_08765).

[Reaction sequence 11]
1) GTP <=> 2,5-Diamino-6-(5-phospho-D-ribosylamino)pyrimidin-4(3H)-one. GTP + 4 H2O <=> Formate + 2,5-Diamino-6-(5-phospho-D-ribosylamino)pyrimidin-4(3H)-one + 2 Orthophosphate (R00425, EC 3.5.4.25). Catalysed by GTP cyclohydrolase II: ribA (RHM62_05805); 3,4-dihydroxy 2-butanone 4-phosphate synthase / GTP cyclohydrolase II: ribBA (RHM62_16410).
2) 2,5-Diamino-6-(5-phospho-D-ribosylamino)pyrimidin-4(3H)-one <=> 5-Amino-6-(5'-phosphoribosylamino)uracil. 2,5-Diamino-6-(5-phospho-D-ribosylamino)pyrimidin-4(3H)-one + H2O <=> 5-Amino-6-(5'-phosphoribosylamino)uracil + Ammonia (R03459, EC 3.5.4.26). Catalysed by diaminohydroxyphosphoribosylaminopyrimidine deaminase / 5-amino-6-(5-phosphoribosylamino)uracil reductase: ribD (RHM62_16420).
3) 5-Amino-6-(5'-phosphoribosylamino)uracil <=> 5-Amino-6-(5'-phospho-D-ribitylamino)uracil. 5-Amino-6-(5'-phospho-D-ribitylamino)uracil + NADP+ <=> 5-Amino-6-(5'-phosphoribosylamino)uracil + NADPH + H+ (R03458, EC 1.1.1.193). Catalysed by diaminohydroxyphosphoribosylaminopyrimidine deaminase / 5-amino-6-(5-phosphoribosylamino)uracil reductase: ribD.
4) 5-Amino-6-(5'-phospho-D-ribitylamino)uracil <=> 5-Amino-6-(1-D-ribitylamino)uracil. 5-Amino-6-(5'-phospho-D-ribitylamino)uracil + H2O <=> 5-Amino-6-(1-D-ribitylamino)uracil + Orthophosphate (R07280, EC 3.1.3.104). Catalysed by FMN hydrolase / 5-amino-6-(5-phospho-D-ribitylamino)uracil phosphatase: RHM62_18155.
5) New starting compound: D-Ribulose 5-phosphate <=> L-3,4-Dihydroxybutan-2-one 4-phosphate. D-Ribulose 5-phosphate <=> L-3,4-Dihydroxybutan-2-one 4-phosphate + Formate (R07281, EC 4.1.99.12). Catalysed by 3,4-dihydroxy 2-butanone 4-phosphate synthase / GTP cyclohydrolase II: ribBA.
6) 5-Amino-6-(1-D-ribitylamino)uracil + L-3,4-Dihydroxybutan-2-one 4-phosphate <=> 6,7-Dimethyl-8-(D-ribityl)lumazine. 5-Amino-6-(1-D-ribitylamino)uracil + L-3,4-Dihydroxybutan-2-one 4-phosphate <=> 6,7-Dimethyl-8-(D-ribityl)lumazine + 2 H2O + Orthophosphate (R04457, EC 2.5.1.78). Catalysed by 6,7-dimethyl-8-ribityllumazine synthase: ribH (RHM62_16405).
7) 6,7-Dimethyl-8-(D-ribityl)lumazine <=> Riboflavin. 2 6,7-Dimethyl-8-(D-ribityl)lumazine <=> Riboflavin + 5-Amino-6-(1-D-ribitylamino)uracil (R00066, EC 2.5.1.9). Catalysed by riboflavin synthase: RHM62_16415.
8) Riboflavin <=> FMN. ATP + Riboflavin <=> ADP + FMN (R00549, EC 2.7.1.26). Catalysed by riboflavin kinase / FMN adenylyltransferase: RHM62_17175.
9) FMN <=> FAD. ATP + FMN <=> Diphosphate + FAD (R00161, EC 2.7.7.2). Catalysed by riboflavin kinase / FMN adenylyltransferase: RHM62_17175.

[Reaction sequence 12]
1) Oxaloacetate <=> Phosphoenolpyruvate. GTP + Oxaloacetate <=> GDP + Phosphoenolpyruvate + CO2 (R00431, EC 4.1.1.32). Catalysed by phosphoenolpyruvate carboxykinase (GTP): RHM62_01720. Alternatively: ITP + Oxaloacetate <=> IDP + Phosphoenolpyruvate + CO2 (R00726, EC 4.1.1.32). Catalysed by phosphoenolpyruvate carboxykinase (GTP): RHM62_01720.
2) Phosphoenolpyruvate <=> 2-Phospho-D-glycerate. 2-Phospho-D-glycerate <=> Phosphoenolpyruvate + H2O (R00658, EC 4.2.1.11). Catalysed by enolase 1/2/3: eno (RHM62_10710).
3) 2-Phospho-D-glycerate <=> 3-Phospho-D-glycerate (R01518, EC 5.4.2.11). Catalysed by 2,3-bisphosphoglycerate-dependent phosphoglycerate mutase: gpmA (RHM62_03030); 2,3-bisphosphoglycerate-dependent phosphoglycerate mutase: RHM62_04040.
4) 3-Phospho-D-glycerate <=> 3-Phospho-D-glyceroyl phosphate. ATP + 3-Phospho-D-glycerate <=> ADP + 3-Phospho-D-glyceroyl phosphate (R01512, EC 2.7.2.3). Catalysed by phosphoglycerate kinase: RHM62_17745.
5) 3-Phospho-D-glyceroyl phosphate <=> D-Glyceraldehyde 3-phosphate. D-Glyceraldehyde 3-phosphate + Orthophosphate + NAD+ <=> 3-Phospho-D-glyceroyl phosphate + NADH + H+ (R01061, EC 1.2.1.12). Catalysed by glyceraldehyde 3-phosphate dehydrogenase (phosphorylating): gap (RHM62_17145).
6) D-Glyceraldehyde 3-phosphate <=> Glycerone phosphate (R01015, EC 5.3.1.1). Catalysed by triosephosphate isomerase (TIM): tpiA (RHM62_08265).
7) Glycerone phosphate + D-Glyceraldehyde 3-phosphate <=> D-Fructose 1,6-bisphosphate. D-Fructose 1,6-bisphosphate <=> Glycerone phosphate + D-Glyceraldehyde 3-phosphate (R01068, EC 4.1.2.13). Catalysed by fructose-bisphosphate aldolase, class II: fba (RHM62_17735).
8) D-Fructose 1,6-bisphosphate <=> D-Fructose 6-phosphate. D-Fructose 1,6-bisphosphate + H2O <=> D-Fructose 6-phosphate + Orthophosphate (R00762, EC 3.1.3.11). Catalysed by fructose-1,6-bisphosphatase I: RHM62_05845.

[Reaction sequence 13]
1) Chorismate <=> 4-Hydroxybenzoate. 4-Hydroxybenzoate + Pyruvate <=> Chorismate (R01302, EC 4.1.3.40). Catalysed by chorismate lyase: RHM62_04890.
2) 4-Hydroxybenzoate + all-trans-Polyprenyl diphosphate <=> 4-Hydroxy-3-polyprenylbenzoate. all-trans-Polyprenyl diphosphate + 4-Hydroxybenzoate <=> 4-Hydroxy-3-polyprenylbenzoate + Diphosphate (R05000, EC 2.5.1.39). Catalysed by 4-hydroxybenzoate polyprenyltransferase: ubiA (RHM62_05265).
3) 4-Hydroxy-3-polyprenylbenzoate <=> 2-Polyprenylphenol. 2-Polyprenylphenol + CO2 <=> 4-Hydroxy-3-polyprenylbenzoate (R04985, EC 4.1.1.98). Catalysed by 4-hydroxy-3-polyprenylbenzoate decarboxylase: ubiD (RHM62_16385); flavin prenyltransferase: RHM62_00175.
4) 2-Polyprenylphenol <=> 2-Polyprenyl-6-hydroxyphenol. 2-Polyprenylphenol + NADPH + H+ + Oxygen <=> 2-Polyprenyl-6-hydroxyphenol + NADP+ + H2O (R08768, EC 1.14.13.240). Catalysed by 2-polyprenylphenol 6-hydroxylase: RHM62_00105.
5) 2-Polyprenyl-6-hydroxyphenol <=> 2-Polyprenyl-6-methoxyphenol. 2-Polyprenyl-6-hydroxyphenol + S-Adenosyl-L-methionine <=> 2-Polyprenyl-6-methoxyphenol + S-Adenosyl-L-homocysteine (R08769, EC 2.1.1.222). Catalysed by 2-polyprenyl-6-hydroxyphenyl methylase / 3-demethylubiquinone-9 3-methyltransferase: ubiG (RHM62_17625).
6) 2-Polyprenyl-6-methoxyphenol <=> 2-Methoxy-6-all-trans-polyprenyl-1,4-benzoquinol. 2-Polyprenyl-6-methoxyphenol + Oxygen <=> 2-Methoxy-6-all-trans-polyprenyl-1,4-benzoquinol + H2O (R12658, EC 1.14.13.-). Catalysed by 2-octaprenyl-6-methoxyphenol hydroxylase: RHM62_05345.
7) 2-Methoxy-6-all-trans-polyprenyl-1,4-benzoquinol <=> 5-Methoxy-2-methyl-3-(all-trans-polyprenyl)benzene-1,4-diol. S-Adenosyl-L-methionine + 2-Methoxy-6-all-trans-polyprenyl-1,4-benzoquinol <=> S-Adenosyl-L-homocysteine + 5-Methoxy-2-methyl-3-(all-trans-polyprenyl)benzene-1,4-diol (R09737, EC 2.1.1.201). Catalysed by demethylmenaquinone methyltransferase / 2-methoxy-6-polyprenyl-1,4-benzoquinol methylase: ubiE (RHM62_04090).
8) 5-Methoxy-2-methyl-3-(all-trans-polyprenyl)benzene-1,4-diol <=> 3-Demethylubiquinol. 5-Methoxy-2-methyl-3-(all-trans-polyprenyl)benzene-1,4-diol + Reduced acceptor + Oxygen <=> 3-Demethylubiquinol + Acceptor + H2O (R12067, EC 1.14.99.60). Catalysed by 3-demethoxyubiquinol 3-hydroxylase: coq7 (RHM62_03975).
9) 3-Demethylubiquinol <=> Ubiquinol. S-Adenosyl-L-methionine + 3-Demethylubiquinol <=> S-Adenosyl-L-homocysteine + Ubiquinol (R12657, EC 2.1.1.64). Catalysed by 2-polyprenyl-6-hydroxyphenyl methylase / 3-demethylubiquinone-9 3-methyltransferase: ubiG.

[Reaction sequence 14]
1) ADP <=> dADP. dADP + Thioredoxin disulfide + H2O <=> Thioredoxin + ADP (R02017, EC 1.17.4.1). Catalysed by ribonucleoside-diphosphate reductase alpha chain: RHM62_04570, RHM62_05240; ribonucleoside-diphosphate reductase beta chain: RHM62_04575.
2) dADP <=> dATP. ATP + dADP <=> ADP + dATP (R01137, EC 2.7.4.6). Catalysed by nucleoside-diphosphate kinase: ndk (RHM62_15325).
3) New starting compound: GDP <=> dGDP. dGDP + Thioredoxin disulfide + H2O <=> GDP + Thioredoxin (R02019, EC 1.17.4.1). Catalysed by ribonucleoside-diphosphate reductase alpha chain: RHM62_04570, RHM62_05240; ribonucleoside-diphosphate reductase beta chain: RHM62_04575.
4) dGDP <=> dGTP. ATP + dGDP <=> ADP + dGTP (R01857, EC 2.7.4.6). Catalysed by nucleoside-diphosphate kinase: ndk.
5) New starting compound: CDP <=> dCDP. dCDP + Thioredoxin disulfide + H2O <=> Thioredoxin + CDP (R02024, EC 1.17.4.1). Catalysed by ribonucleoside-diphosphate reductase alpha chain: RHM62_04570, RHM62_05240; ribonucleoside-diphosphate reductase beta chain: RHM62_04575.
6) dCDP <=> dCTP. ATP + dCDP <=> ADP + dCTP (R02326, EC 2.7.4.6). Catalysed by nucleoside-diphosphate kinase: ndk.
7) New starting compound: UDP <=> dUDP. dUDP + Thioredoxin disulfide + H2O <=> Thioredoxin + UDP (R02018, EC 1.17.4.1). Catalysed by ribonucleoside-diphosphate reductase alpha chain: RHM62_04570, RHM62_05240; ribonucleoside-diphosphate reductase beta chain: RHM62_04575.
8) dUDP <=> dUTP. ATP + dUDP <=> ADP + dUTP (R02331, EC 2.7.4.6). Catalysed by nucleoside-diphosphate kinase: ndk.

[Reaction sequence 15]
1) GTP <=> Formamidopyrimidine nucleoside triphosphate. Reaction R00428 (folE), as in step 1 of reaction sequence 3.
2) Formamidopyrimidine nucleoside triphosphate <=> 2,5-Diaminopyrimidine nucleoside triphosphate. Reaction R05046 (folE), as in step 2 of reaction sequence 3.
3) 2,5-Diaminopyrimidine nucleoside triphosphate <=> 2,5-Diamino-6-(5'-triphosphoryl-3',4'-trihydroxy-2'-oxopentyl)-amino-4-oxopyrimidine. Reaction R05048 (folE), as in step 3 of reaction sequence 3.
4) 2,5-Diamino-6-(5'-triphosphoryl-3',4'-trihydroxy-2'-oxopentyl)-amino-4-oxopyrimidine <=> 7,8-Dihydroneopterin 3'-triphosphate. Reaction R04639 (folE), as in step 4 of reaction sequence 3.
5) 7,8-Dihydroneopterin 3'-triphosphate <=> 6-Carboxy-5,6,7,8-tetrahydropterin. 7,8-Dihydroneopterin 3'-triphosphate + H2O <=> 6-Carboxy-5,6,7,8-tetrahydropterin + Acetaldehyde + Triphosphate (R09959, EC 4.1.2.50). Catalysed by 6-pyruvoyltetrahydropterin/6-carboxytetrahydropterin synthase: queD (RHM62_09930).
6) 6-Carboxy-5,6,7,8-tetrahydropterin <=> 7-Carboxy-7-carbaguanine. 6-Carboxy-5,6,7,8-tetrahydropterin <=> 7-Carboxy-7-carbaguanine + Ammonia (R10002, EC 4.3.99.3). Catalysed by 7-carboxy-7-deazaguanine synthase: queE (RHM62_09925).
7) 7-Carboxy-7-carbaguanine <=> 7-Cyano-7-carbaguanine. 2 ATP + Ammonia + 7-Carboxy-7-carbaguanine <=> 2 AMP + 2 Diphosphate + 7-Cyano-7-carbaguanine (R09978, EC 6.3.4.20). Catalysed by 7-cyano-7-deazaguanine synthase: queC (RHM62_03265).
8) 7-Cyano-7-carbaguanine <=> 7-Aminomethyl-7-carbaguanine. 7-Aminomethyl-7-carbaguanine + 2 NADP+ <=> 7-Cyano-7-carbaguanine + 2 NADPH + 2 H+ (R07605, EC 1.7.1.13). Catalysed by 7-cyano-7-deazaguanine reductase: queF (RHM62_04060).

[Reaction sequence 16]
1) Oxaloacetate + Propanoyl-CoA <=> 2-Methylcitrate. 2-Methylcitrate + CoA <=> Propanoyl-CoA + Oxaloacetate + H2O (R00931, EC 2.3.3.5). Catalysed by 2-methylcitrate synthase: prpC.
2) 2-Methylcitrate <=> 2-Methyl-trans-aconitate. 2-Methylcitrate <=> 2-Methyl-trans-aconitate + H2O (R11263, EC 4.2.1.117). Catalysed by 2-methylcitrate dehydratase (2-methyl-trans-aconitate forming): acnD (RHM62_07400).
3) 2-Methyl-trans-aconitate <=> (Z)-But-2-ene-1,2,3-tricarboxylate (R11264, EC 5.3.3.-). Catalysed by 2-methylaconitate isomerase: prpF (RHM62_07405).
4) (Z)-But-2-ene-1,2,3-tricarboxylate <=> (2S,3R)-3-Hydroxybutane-1,2,3-tricarboxylate. (2S,3R)-3-Hydroxybutane-1,2,3-tricarboxylate <=> (Z)-But-2-ene-1,2,3-tricarboxylate + H2O (R04425, EC 4.2.1.99). Catalysed by aconitate hydratase A / 2-methylisocitrate dehydratase: acnA.
5) (2S,3R)-3-Hydroxybutane-1,2,3-tricarboxylate <=> Succinate. (2S,3R)-3-Hydroxybutane-1,2,3-tricarboxylate <=> Pyruvate + Succinate (R00409, EC 4.1.3.30). Catalysed by isocitrate/methylisocitrate lyase: RHM62_13705; methylisocitrate lyase: prpB (RHM62_07390).
6) Succinate <=> Fumarate. Reaction R02164 (sdhA, RHM62_15475, sdhC, sdhD), as in step 8 of reaction sequence 4.
7) Fumarate <=> (S)-Malate. Reaction R01082 (RHM62_07665, fumC), as in step 9 of reaction sequence 4.
8) (S)-Malate <=> Oxaloacetate. Reaction R00342 (RHM62_15500), as in step 10 of reaction sequence 4.

[Reaction sequence 17]
1) Phosphoenolpyruvate + D-Erythrose 4-phosphate <=> 2-Dehydro-3-deoxy-D-arabino-heptonate 7-phosphate. Phosphoenolpyruvate + D-Erythrose 4-phosphate + H2O <=> 2-Dehydro-3-deoxy-D-arabino-heptonate 7-phosphate + Orthophosphate (R01826, EC 2.5.1.54). Catalysed by 3-deoxy-7-phosphoheptulonate synthase: aroG (RHM62_17090).
2) 2-Dehydro-3-deoxy-D-arabino-heptonate 7-phosphate <=> 3-Dehydroquinate. 2-Dehydro-3-deoxy-D-arabino-heptonate 7-phosphate <=> 3-Dehydroquinate + Orthophosphate (R03083, EC 4.2.3.4). Catalysed by shikimate kinase / 3-dehydroquinate synthase: aroKB (RHM62_00450).
3) 3-Dehydroquinate <=> 3-Dehydroshikimate. 3-Dehydroquinate <=> 3-Dehydroshikimate + H2O (R03084, EC 4.2.1.10). Catalysed by 3-dehydroquinate dehydratase II: aroQ (RHM62_07760).
4) 3-Dehydroshikimate <=> Shikimate. Shikimate + NADP+ <=> 3-Dehydroshikimate + NADPH + H+ (R02413, EC 1.1.1.25). Catalysed by shikimate dehydrogenase: aroE (RHM62_04905).
5) Shikimate <=> Shikimate 3-phosphate. ATP + Shikimate <=> ADP + Shikimate 3-phosphate (R02412, EC 2.7.1.71). Catalysed by shikimate kinase / 3-dehydroquinate synthase: aroKB.
6) Shikimate 3-phosphate <=> 5-O-(1-Carboxyvinyl)-3-phosphoshikimate. Phosphoenolpyruvate + Shikimate 3-phosphate <=> Orthophosphate + 5-O-(1-Carboxyvinyl)-3-phosphoshikimate (R03460, EC 2.5.1.19). Catalysed by 3-phosphoshikimate 1-carboxyvinyltransferase: aroA (RHM62_17585).
7) 5-O-(1-Carboxyvinyl)-3-phosphoshikimate <=> Chorismate. 5-O-(1-Carboxyvinyl)-3-phosphoshikimate <=> Chorismate + Orthophosphate (R01714, EC 4.2.3.5). Catalysed by chorismate synthase: aroC (RHM62_08080).

[Reaction sequence 18]
1) D-Fructose 6-phosphate <=> D-Glucosamine 6-phosphate. L-Glutamine + D-Fructose 6-phosphate <=> L-Glutamate + D-Glucosamine 6-phosphate (R00768, EC 2.6.1.16). Catalysed by glutamine---fructose-6-phosphate transaminase (isomerizing): glmS (RHM62_00890).
2) D-Glucosamine 6-phosphate <=> alpha-D-Glucosamine 1-phosphate. alpha-D-Glucosamine 1-phosphate <=> D-Glucosamine 6-phosphate (R02060, EC 5.4.2.10). Catalysed by phosphoglucosamine mutase: glmM (RHM62_14810).
3) alpha-D-Glucosamine 1-phosphate <=> N-Acetyl-alpha-D-glucosamine 1-phosphate. Acetyl-CoA + alpha-D-Glucosamine 1-phosphate <=> CoA + N-Acetyl-alpha-D-glucosamine 1-phosphate (R05332, EC 2.3.1.157). Catalysed by bifunctional UDP-N-acetylglucosamine pyrophosphorylase / glucosamine-1-phosphate N-acetyltransferase: glmU (RHM62_00885).
4) N-Acetyl-alpha-D-glucosamine 1-phosphate <=> UDP-N-acetyl-alpha-D-glucosamine. UTP + N-Acetyl-alpha-D-glucosamine 1-phosphate <=> Diphosphate + UDP-N-acetyl-alpha-D-glucosamine (R00416, EC 2.7.7.23). Catalysed by bifunctional UDP-N-acetylglucosamine pyrophosphorylase / glucosamine-1-phosphate N-acetyltransferase: glmU.
5) UDP-N-acetyl-alpha-D-glucosamine <=> UDP-N-acetyl-3-(1-carboxyvinyl)-D-glucosamine. Phosphoenolpyruvate + UDP-N-acetyl-alpha-D-glucosamine <=> UDP-N-acetyl-3-(1-carboxyvinyl)-D-glucosamine + Orthophosphate (R00660, EC 2.5.1.7). Catalysed by UDP-N-acetylglucosamine 1-carboxyvinyltransferase: murA (RHM62_00295).
6) UDP-N-acetyl-3-(1-carboxyvinyl)-D-glucosamine <=> UDP-N-acetylmuramate. UDP-N-acetylmuramate + NAD+ <=> UDP-N-acetyl-3-(1-carboxyvinyl)-D-glucosamine + NADH + H+ (R03191, EC 1.3.1.98). Catalysed by UDP-N-acetylmuramate dehydrogenase: murB (RHM62_17075). Alternatively: UDP-N-acetylmuramate + NADP+ <=> UDP-N-acetyl-3-(1-carboxyvinyl)-D-glucosamine + NADPH + H+ (R03192, EC 1.3.1.98). Catalysed by UDP-N-acetylmuramate dehydrogenase: murB.

[Reaction sequence 19]
1) L-Glutamate <=> N-Acetyl-L-glutamate. Acetyl-CoA + L-Glutamate <=> CoA + N-Acetyl-L-glutamate (R00259, EC 2.3.1.1). Catalysed by glutamate N-acetyltransferase / amino-acid N-acetyltransferase: argJ (RHM62_04400); amino-acid N-acetyltransferase: argA (RHM62_07180).
2) N-Acetyl-L-glutamate <=> N-Acetyl-L-glutamate 5-phosphate. ATP + N-Acetyl-L-glutamate <=> ADP + N-Acetyl-L-glutamate 5-phosphate (R02649, EC 2.7.2.8). Catalysed by acetylglutamate kinase: argB (RHM62_02160).
3) N-Acetyl-L-glutamate 5-phosphate <=> N-Acetyl-L-glutamate 5-semialdehyde. N-Acetyl-L-glutamate 5-semialdehyde + Orthophosphate + NADP+ <=> N-Acetyl-L-glutamate 5-phosphate + NADPH + H+ (R03443, EC 1.2.1.38). Catalysed by N-acetyl-gamma-glutamyl-phosphate reductase: argC (RHM62_03995).
4) N-Acetyl-L-glutamate 5-semialdehyde <=> N-Acetylornithine. N-Acetylornithine + 2-Oxoglutarate <=> N-Acetyl-L-glutamate 5-semialdehyde + L-Glutamate (R02283, EC 2.6.1.11). Catalysed by acetylornithine/N-succinyldiaminopimelate aminotransferase: RHM62_05590.
5) N-Acetylornithine <=> L-Ornithine. N-Acetylornithine + H2O <=> Acetate + L-Ornithine (R00669, EC 3.5.1.16). Catalysed by acetylornithine deacetylase: argE (RHM62_03905). Alternatively: N-Acetylornithine + L-Glutamate <=> L-Ornithine + N-Acetyl-L-glutamate (R02282, EC 2.3.1.35). Catalysed by glutamate N-acetyltransferase / amino-acid N-acetyltransferase: argJ.

[Reaction sequence 20]
1) Acetyl-CoA + Oxaloacetate <=> Citrate. Reaction R00351 (gltA, prpC), as in step 1 of reaction sequence 4.
2) Citrate <=> cis-Aconitate. Reaction R01325 (acnA), as in step 2 of reaction sequence 4.
3) cis-Aconitate <=> Isocitrate. Reaction R01900 (acnA), as in step 2 of reaction sequence 4.
4) Isocitrate <=> Glyoxylate. Isocitrate <=> Succinate + Glyoxylate (R00479, EC 4.1.3.1). Catalysed by isocitrate/methylisocitrate lyase: RHM62_13705.
5) Acetyl-CoA + Glyoxylate <=> (S)-Malate. (S)-Malate + CoA <=> Acetyl-CoA + H2O + Glyoxylate (R00472, EC 2.3.3.9). Catalysed by malate synthase: RHM62_13290.
6) (S)-Malate <=> Oxaloacetate. Reaction R00342 (RHM62_15500), as in step 10 of reaction sequence 4.

[Reaction sequence 21]
1) L-Aspartate <=> 4-Phospho-L-aspartate. Reaction R00480 (RHM62_15175), as in step 1 of reaction sequence 9.
2) 4-Phospho-L-aspartate <=> L-Aspartate 4-semialdehyde. Reaction R02291 (asd), as in step 2 of reaction sequence 9.
3) L-Aspartate 4-semialdehyde <=> L-Homoserine. L-Homoserine + NAD+ <=> L-Aspartate 4-semialdehyde + NADH + H+ (R01773, EC 1.1.1.3). Catalysed by homoserine dehydrogenase: RHM62_10395. Alternatively: L-Homoserine + NADP+ <=> L-Aspartate 4-semialdehyde + NADPH + H+ (R01775, EC 1.1.1.3). Catalysed by homoserine dehydrogenase: RHM62_10395.
4) L-Homoserine <=> O-Phospho-L-homoserine. ATP + L-Homoserine <=> ADP + O-Phospho-L-homoserine (R01771, EC 2.7.1.39). Catalysed by homoserine kinase type II: RHM62_05135.
5) O-Phospho-L-homoserine <=> L-Threonine. O-Phospho-L-homoserine + H2O <=> L-Threonine + Orthophosphate (R01466, EC 4.2.3.1). Catalysed by threonine synthase: thrC (RHM62_08000).

[Reaction sequence 22 (genes listed for only part of it)]
1) Geranylgeranyl diphosphate <=> Prephytoene diphosphate. 2 Geranylgeranyl diphosphate <=> Diphosphate + Prephytoene diphosphate (R02065, EC 2.5.1.32). Catalysed by 15-cis-phytoene synthase: hpnD (RHM62_14365), RHM62_15635.
2) Prephytoene diphosphate <=> 15-cis-Phytoene. Prephytoene diphosphate <=> Diphosphate + 15-cis-Phytoene (R04218, EC 2.5.1.32). Catalysed by 15-cis-phytoene synthase: hpnD, RHM62_15635.
3) 15-cis-Phytoene <=> 15,9'-dicis-Phytofluene. Reaction R09653. No gene is listed for this step.
4) 15,9'-dicis-Phytofluene <=> 9,15,9'-tricis-zeta-Carotene. Reaction R09654. No gene is listed for this step.
5) 9,15,9'-tricis-zeta-Carotene <=> 9,9'-dicis-zeta-Carotene. Reaction R09655. No gene is listed for this step.
6) 9,9'-dicis-zeta-Carotene <=> 7,9,9'-tricis-Neurosporene. Reaction R09656. No gene is listed for this step.
7) 7,9,9'-tricis-Neurosporene <=> 7,9,7',9'-tetracis-Lycopene. Reaction R09658. No gene is listed for this step.
8) 7,9,7',9'-tetracis-Lycopene <=> Lycopene. Reaction R07512. No gene is listed for this step.
9) From the product of step 2: 15-cis-Phytoene <=> all-trans-Phytofluene. 15-cis-Phytoene + Acceptor <=> all-trans-Phytofluene + Reduced acceptor (R09692, EC 1.3.99.28, 1.3.99.29, 1.3.99.31). Catalysed by phytoene desaturase: crtI (RHM62_15640).
10) all-trans-Phytofluene <=> all-trans-zeta-Carotene. all-trans-Phytofluene + Acceptor <=> all-trans-zeta-Carotene + Reduced acceptor (R04787, EC 1.3.99.28, 1.3.99.29, 1.3.99.31). Catalysed by phytoene desaturase: crtI.
11) all-trans-zeta-Carotene <=> all-trans-Neurosporene. all-trans-zeta-Carotene + Reduced acceptor + Oxygen <=> all-trans-Neurosporene + 2 H2O + Acceptor (R04798, EC 1.3.99.26, 1.3.99.28, 1.3.99.31). Catalysed by phytoene desaturase: crtI.
12) all-trans-Neurosporene <=> Lycopene. all-trans-Neurosporene + Reduced acceptor + Oxygen <=> Lycopene + Acceptor + 2 H2O (R04800, EC 1.3.99.26, 1.3.99.31). Catalysed by phytoene desaturase: crtI.

[Reaction sequence 23]
1) UDP <=> dUDP. Reaction R02018 (RHM62_04570, RHM62_05240, RHM62_04575), as in step 7 of reaction sequence 14.
2) dUDP <=> dUTP. Reaction R02331 (ndk), as in step 8 of reaction sequence 14.
3) dUTP <=> dUMP. dUTP + H2O <=> dUMP + Diphosphate (R02100, EC 3.6.1.23). Catalysed by dUTP diphosphatase: dut (RHM62_17195).
4) dUMP <=> dTMP. dUMP + 5,10-Methylenetetrahydrofolate <=> Dihydrofolate + dTMP (R02101, EC 2.1.1.45). Catalysed by thymidylate synthase: thyA (RHM62_07245).
5) dTMP <=> dTDP. ATP + dTMP <=> ADP + dTDP (R02094, EC 2.7.4.9). Catalysed by dTMP kinase: tmk (RHM62_10110).
6) dTDP <=> dTTP. ATP + dTDP <=> ADP + dTTP (R02093, EC 2.7.4.6). Catalysed by nucleoside-diphosphate kinase: ndk.

[Reaction sequence 24 (genes listed for only part of it)]
1) AMP <=> IMP. Reaction R00181. No gene is listed for this step.
2) IMP <=> Inosine. IMP + H2O <=> Inosine + Orthophosphate (R01126, EC 3.1.3.5). Catalysed by 5'-nucleotidase: RHM62_17870; 5'/3'-nucleotidase: surE (RHM62_15355).
3) From the substrate of step 1: AMP <=> Adenosine. AMP + H2O <=> Adenosine + Orthophosphate (R00183, EC 3.1.3.5). Catalysed by 5'-nucleotidase: RHM62_17870; 5'/3'-nucleotidase: surE.
4) Adenosine <=> Inosine. Adenosine + H2O <=> Inosine + Ammonia (R01560, EC 3.5.4.4). Catalysed by purine-nucleoside/S-methyl-5'-thioadenosine phosphorylase / adenosine deaminase: pgeF (RHM62_10970).
5) Inosine <=> Hypoxanthine. Inosine + Orthophosphate <=> Hypoxanthine + alpha-D-Ribose 1-phosphate (R01863, EC 2.4.2.1). Catalysed by purine-nucleoside/S-methyl-5'-thioadenosine phosphorylase / adenosine deaminase: pgeF; purine/pyrimidine-nucleoside phosphorylase: RHM62_17050.
6) Hypoxanthine <=> Xanthine. Hypoxanthine + NAD+ + H2O <=> Xanthine + NADH + H+ (R01768, EC 1.17.1.4). Catalysed by xanthine dehydrogenase small subunit: xdhA (RHM62_05180); xanthine dehydrogenase large subunit: xdhB (RHM62_05175).
7) Xanthine <=> Urate. Xanthine + NAD+ + H2O <=> Urate + NADH + H+ (R02103, EC 1.17.1.4). Catalysed by xanthine dehydrogenase small subunit: xdhA; xanthine dehydrogenase large subunit: xdhB.

[Reaction sequence 25]
1) IMP <=> Xanthosine 5'-phosphate. IMP + NAD+ + H2O <=> Xanthosine 5'-phosphate + NADH + H+ (R01130, EC 1.1.1.205). Catalysed by IMP dehydrogenase: guaB (RHM62_09380).

The pathway described above: Metabolic pathways - Actimicrobium sp. CCC2.4
KEGG pathway actb01100
